pyruvate decarboxylation in Arabidopsis thaliana
Subsystem of Arnold2014_WT_Cntl_Loopless_Rmax (HAHerrmann/FluxSamplingCol0Fum2), a genome-scale metabolic model of Arabidopsis thaliana. It holds 3 reactions and 7 genes.

1. Pyr dehydrogenase (PyrDH1_m), EC 2.2.1.6, 1.2.4.1
   Pyruvate + ThPP, Thiamine pyrophosphate + H+, proton => 2-(alpha-Hydroxyethyl)thiamine diphosphate + CO2, carbon dioxide  (mitochondrion)
   Genes: 2*(E1 ALPHA [AT1G59900]) and 2*(MAB1 [AT5G50850]) Closed in the default model.

2. Pyr dehydrogenase (PyrDH2_m), EC 1.2.4.1
   2-(alpha-Hydroxyethyl)thiamine diphosphate + Lipoamide => ThPP, Thiamine pyrophosphate + Acetyldihydrolipoamide  (mitochondrion)
   Genes: 2*(E1 ALPHA [AT1G59900]) and 2*(MAB1 [AT5G50850]) Closed in the default model.

3. DHL acetyltransferase (DHLAcT_m), EC 2.3.1.12
   Coenzyme A + Acetyldihydrolipoamide => Acetyl-Coenzyme A + Dihydrolipoamide  (mitochondrion)
   Genes: 3*(LTA3 [AT3G52200] or AT3G13930 or AT1G54220) Closed in the default model.

Genes: 2*, E1 ALPHA, MAB1, 3*, LTA3, AT3G13930, AT1G54220